One subsystem of new_model_v3 (LewisLabUCSD/celegans_reconciliation), a genome-scale metabolic model of an organism or community that the file does not name: 7 reactions and 6 genes.

1. Cytidine deaminase, EC 3.5.4.5
   H2O + Cytidine <=> Uridine + ammonia  (cytosol)
   Genes: (C47D2.2) or (F49E8.4)
   Note: proteins: C47D2.2, F49E8.4

2. UMPKI_RXN_n, EC 2.7.4.14
   ATP + UMP => H+ + ADP + UDP  (nucleus)
   Genes: C29F7.3
   Note: proteins: C29F7.3

3. Uracil phosphoribosyltransferase, EC 2.4.2.9
   Diphosphate + UMP <=> 5-Phospho-alpha-D-ribose 1-diphosphate + Uracil  (nucleus)
   Genes: R12E2.11
   Note: proteins: R12E2.11

4. Uracil phosphoribosyltransferase, EC 2.4.2.9
   Diphosphate + UMP <=> 5-Phospho-alpha-D-ribose 1-diphosphate + Uracil  (mitochondrion)
   Genes: T07C4.1
   Note: proteins: T07C4.1

5. Cytidylate kinase, EC 2.7.4.14
   ATP + CMP => H+ + ADP + CDP  (mitochondrion)
   Genes: (C29F7.3) or (F40F8.1)
   Note: proteins: C29F7.3, F40F8.1

6. Cytidylate kinase, EC 2.7.4.14
   ATP + CMP => H+ + ADP + CDP  (nucleus)
   Genes: C29F7.3
   Note: proteins: C29F7.3

7. Cytidine deaminase, EC 3.5.4.5
   H2O + Cytidine <=> ammonia + Uridine  (nucleus)
   Genes: (C47D2.2) or (F49E8.4)
   Note: proteins: C47D2.2, F49E8.4

Subsystem: pyrimidine metabolism, purine and pyrimidine metabolism